One subsystem of 571438.0 (lanl/friendlyNets), a genome-scale metabolic model of Desulfovibrio legallii: 4 reactions and 4 genes.
The model file names no subsystems; reactions are grouped by the subsystem or pathway that their identifiers have in BiGG, VMH, KEGG or MetaCyc, so a group may be only a fragment of its pathway.

- FADH2 + APS => FAD + AMP + 2 H+ + Sulfite in the cytosol. AMP,sulfite:acceptor oxidoreductase (adenosine-5'-phosphosulfate-forming) (EC 1.8.99.2), encoded by SDF78817.1 and SDF78791.1.
- 3-phosphoadenylylsulfate + trdrd => Adenosine 3-5-bisphosphate + H+ + Sulfite + trdox in the cytosol. adenosine 3',5'-bisphosphate,sulfite:oxidized-thioredoxin oxidoreductase (3'-phosphoadenosine-5'-phosphosulfate -forming) (EC 1.8.4.8), encoded by SDG00994.1 or SDG03459.1.
- 2 Cytochrome c3+ + H2S => S + H+ + 2 Cytochrome c2+ in the cytosol. hydrogen-sulfide:flavocytochrome c oxidoreductase (EC 1.8.2.3), no gene assigned.
- 5 H2O + 8 Cytochrome c3+ + H2S2O3 => 2 Sulfate + 11 H+ + 8 Cytochrome c2+ in the cytosol. rxn40040_c0, no gene assigned.

Genes: SDF78817.1, SDF78791.1, SDG00994.1, SDG03459.1

Subsystem: Sulfur metabolism